# alpha-Linolenic acid metabolism - Klebsiella pneumoniae 30660/NJST258_1
KEGG pathway kpa00592
Organism: Klebsiella pneumoniae 30660/NJST258_1 (Prokaryotes > Bacteria > Enterobacteria > Klebsiella)
Genes are placed on KEGG's reference pathway by orthology. The organism may not use every step.
Class: Metabolism > Lipid metabolism

Reactions:
  3-Oxo-OPC8-CoA => OPC6-CoA. OPC6-CoA + Acetyl-CoA <=> CoA + 3-Oxo-OPC8-CoA (R07891, EC 2.3.1.16). Catalysed by acetyl-CoA acyltransferase: KPNJ1_01613, KPNJ1_05255.
  3-Oxo-OPC6-CoA => OPC4-CoA. OPC4-CoA + Acetyl-CoA <=> CoA + 3-Oxo-OPC6-CoA (R07895, EC 2.3.1.16). Catalysed by acetyl-CoA acyltransferase: KPNJ1_01613, KPNJ1_05255.
  3-Oxo-OPC4-CoA => (+)-7-Isojasmonic acid CoA. (+)-7-Isojasmonic acid CoA + Acetyl-CoA <=> CoA + 3-Oxo-OPC4-CoA (R07899, EC 2.3.1.16). Catalysed by acetyl-CoA acyltransferase: KPNJ1_01613, KPNJ1_05255.
  Phosphatidylcholine => (9Z,12Z,15Z)-Octadecatrienoic acid. Phosphatidylcholine + H2O <=> 1-Acyl-sn-glycero-3-phosphocholine + (9Z,12Z,15Z)-Octadecatrienoic acid (R07859, EC 3.1.1.4). Catalysed by phospholipase A1/A2: KPNJ1_05280.
  Phosphatidylcholine => (9Z,12Z,15Z)-Octadecatrienoic acid. Phosphatidylcholine + H2O <=> 2-Acyl-sn-glycero-3-phosphocholine + (9Z,12Z,15Z)-Octadecatrienoic acid (R07860, EC 3.1.1.32). Catalysed by phospholipase A1/A2: KPNJ1_05280.
